D-phenylglycine degradation in an organism or community that the file does not name
Subsystem of miBC2022_Adlercreutzia_aquisgranensis_DSM108611-draft (thh32/MiMiC2), a genome-scale metabolic model of an organism or community that the file does not name. It holds 6 reactions and 1 gene.

1. 4-hydroxybenzaldehyde:NAD+ oxidoreductase (rxn00957_c0), EC 1.2.1.28
   H2O + NAD + p-Hydroxybenzaldehyde <=> 2 H+ + NADH + 4-Hydroxybenzoate  (cytosol)
   Genes: NODE_3_length_224018_cov_390.624977_140384_139110

2. Benzaldehyde:NAD+ oxidoreductase (rxn01032_c0), EC 1.2.1.28
   H2O + NAD + Benzaldehyde <=> 2 H+ + NADH + Benzoate  (cytosol)
   Genes: NODE_3_length_224018_cov_390.624977_140384_139110

3. p-Methylbenzaldehyde:NADP+ oxidoreductase (rxn03601_c0), EC 1.2.1.7
   H2O + NADP + p-Tolualdehyde <=> 2 H+ + NADPH + Toluate  (cytosol)
   Genes: NODE_3_length_224018_cov_390.624977_140384_139110

4. rxn03934 (rxn03934_c0), EC 1.2.1.7
   H2O + NADP + o-Tolualdehyde <=> 2 H+ + NADPH + o-Toluate  (cytosol)
   Genes: NODE_3_length_224018_cov_390.624977_140384_139110

5. rxn03935 (rxn03935_c0), EC 1.2.1.7
   H2O + NADP + m-Tolualdehyde <=> 2 H+ + NADPH + m-toluate  (cytosol)
   Genes: NODE_3_length_224018_cov_390.624977_140384_139110

6. 3-hydroxybenzaldehyde:NAD+ oxidoreductase (rxn07482_c0), EC 1.2.1.28
   H2O + NAD + 3-Hydroxybenzaldehyde <=> 2 H+ + NADH + 3-Hydroxybenzoate  (cytosol)
   Genes: NODE_3_length_224018_cov_390.624977_140384_139110